Cardiolipin Biosynthesis CL(22:6(4Z,7Z,10Z,13Z,16Z,19Z)/18:0/20:5(5Z,8Z,11Z,14Z,17Z)/20:2(11Z,14Z)) (SMP0319732)

Organism: Mus musculus
Category: Metabolite Pathway / Metabolic

Reactions among these elements
1. Dihydroxyacetone phosphate + NADH => Glycerol 3-phosphate + NAD; enzyme: Glycerol-3-phosphate dehydrogenase [NAD(+)], cytoplasmic (Gpd1)
2. Docosahexaenoyl-CoA + Glycerol 3-phosphate => Coenzyme A + LysoPA(22:6(4Z,7Z,10Z,13Z,16Z,19Z)/0:0); enzyme: Glycerol-3-phosphate acyltransferase (Gpam)
3. LysoPA(22:6(4Z,7Z,10Z,13Z,16Z,19Z)/0:0) + Stearoyl-CoA => PA(22:6(4Z,7Z,10Z,13Z,16Z,19Z)/18:0) + Coenzyme A; enzyme: 1-Acyl-sn-glycerol-3-phosphate acyltransferase epsilon (Agpat5)
4. Cytidine triphosphate + PA(22:6(4Z,7Z,10Z,13Z,16Z,19Z)/18:0) => Pyrophosphate + CDP-DG(22:6(4Z,7Z,10Z,13Z,16Z,19Z)/18:0); enzyme: Phosphatidate cytidylyltransferase 2 (Cds2)
5. CDP-DG(22:6(4Z,7Z,10Z,13Z,16Z,19Z)/18:0) + Glycerol 3-phosphate => PGP(22:6(4Z,7Z,10Z,13Z,16Z,19Z)/18:0) + Cytidine monophosphate; enzyme: CDP-diacylglycerol--glycerol-3-phosphate 3-phosphatidyltransferase, mitochondrial (Pgs1)

Proteins
Glycerol-3-phosphate dehydrogenase [NAD(+)], cytoplasmic (Gpd1, P13707); Glycerol-3-phosphate dehydrogenase [NAD(+)], cytoplasmic (Gpd1, Q5DTS5); 1-Acyl-sn-glycerol-3-phosphate acyltransferase epsilon (Agpat5, Q9D1E8); 1-acyl-sn-glycerol-3-phosphate acyltransferase epsilon (Agpat5, Q8CGN6); Phosphatidate cytidylyltransferase 2 (Cds2, Q99L43); Phosphatidate cytidylyltransferase 2 (Cds2, Q6NSU1); CDP-diacylglycerol--glycerol-3-phosphate 3-phosphatidyltransferase, mitochondrial (Pgs1, Q8BHF7); CDP-diacylglycerol--glycerol-3-phosphate 3-phosphatidyltransferase, mitochondrial (Pgs1, Q8R4R7); Phosphatidylglycerophosphatase and protein-tyrosine phosphatase 1 (Ptpmt1, Q66GT5); Phosphatidylglycerophosphatase and protein-tyrosine phosphatase 1 (Ptpmt1, Q9D622); Glycerol-3-phosphate acyltransferase; Cardiolipin synthase

Genes in the diagram
Gpam, Crls1

Metabolites
CDP-DG(22:6(4Z,7Z,10Z,13Z,16Z,19Z)/18:0); Coenzyme A; Cytidine monophosphate; Cytidine triphosphate; Dihydroxyacetone phosphate; Docosahexaenoyl-CoA; Glycerol 3-phosphate; Hydrogen Ion; LysoPA(22:6(4Z,7Z,10Z,13Z,16Z,19Z)/0:0); NAD; NADH; PA(22:6(4Z,7Z,10Z,13Z,16Z,19Z)/18:0); PG(16:0/16:0); PGP(22:6(4Z,7Z,10Z,13Z,16Z,19Z)/18:0); Phosphate; Pyrophosphate; Stearoyl-CoA; Water

Summary
Cardiolipin (CL) is an important component of the inner mitochondrial membrane where it constitutes about 20% of the total lipid composition. It is essential for the optimal function of numerous enzymes that are involved in mitochondrial energy metabolism (Wikipedia). Cardiolipin biosynthesis occurs mainly in the mitochondria, but there also exists an alternative synthesis route for CDP-diacylglycerol that takes place in the endoplasmic reticulum. This second route may supplement this pathway. All membrane-localized enzymes are coloured dark green in the image. First, dihydroxyacetone phosphate (or glycerone phosphate) from glycolysis is used by the cytosolic enzyme glycerol-3-phosphate dehydrogenase [NAD(+)] to synthesize sn-glycerol 3-phosphate. Second, the mitochondrial outer membrane enzyme glycerol-3-phosphate acyltransferase esterifies an acyl-group to the sn-1 position of sn-glycerol 3-phosphate to form 1-acyl-sn-glycerol 3-phosphate (lysophosphatidic acid or LPA). Third, the enzyme 1-acyl-sn-glycerol-3-phosphate acyltransferase converts LPA into phosphatidic acid (PA or 1,2-diacyl-sn-glycerol 3-phosphate) by esterifying an acyl-group to the sn-2 position of the glycerol backbone. PA is then transferred to the inner mitochondrial membrane to continue cardiolipin synthesis. Fourth, magnesium-dependent phosphatidate cytidylyltransferase catalyzes the conversion of PA into CDP-diacylglycerol. Fifth, CDP-diacylglycerol--glycerol-3-phosphate 3-phosphatidyltransferase synthesizes phosphatidylglycerophosphate (PGP). Sixth, phosphatidylglycerophosphatase and protein-tyrosine phosphatase dephosphorylates PGP to form phosphatidylglycerol (PG). Last, cardiolipin synthase catalyzes the synthesis of cardiolipin by transferring a phosphatidyl group from a second CDP-diacylglycerol to PG. It requires a divalent metal cation cofactor.

References
PMID 3027100, PMID 3755721, PMID 3015943, PMID 1721057, PMID 16682971, PMID 16141072